One subsystem of 38347.3 (emmamglass/PATHGENN), a genome-scale metabolic model of Leptospira interrogans serovar Hardjo-prajitno: 11 reactions and 16 genes.
The model file names no subsystems; reactions are grouped by the subsystem or pathway that their identifiers have in BiGG, VMH, KEGG or MetaCyc, so a group may be only a fragment of its pathway.
The model names genes by KEGG entries, such as sld:T261_0279. These are probably homologs, not this organism's own genes.

- Imidazole acetaldehyde + H2O + NAD <=> 4-Imidazoleacetate + NADH + 2 H+ in the cytosol. Imidazole acetaldehyde:NAD+ oxidoreductase (EC 1.2.1.3), encoded by sld:T261_0279 or lil:LA_0869.
- 3-Methylhistamine + H2O + O2 => Methylimidazoleacetaldehyde + NH3 + H2O2 in the cytosol. N-Methylhistamine:Oxygen Oxidoreductase (Deaminating) (Copper-Containing) (EC 1.4.3.4), encoded by grs:C7S20_17155 or cthe:Chro_2389.
- ATP + PRPP => Phosphoribosyl-ATP + PPi + H+ in the cytosol. Phosphoribosyladenosine Triphosphate:Pyrophosphate Phosphoribosyltransferase (EC 2.4.2.17), encoded by lil:LA_1262 or lil:LA_1111.
- H2O + Phosphoribosyl-ATP => PPi + 2 H+ + Phosphoribosyl-AMP in the cytosol. Phosphoribosyl-Atp Pyrophosphatase (EC 3.6.1.31), encoded by lil:LB_079.
- Phosphoribosyl-AMP + H2O <=> phosphoribosylformiminoaicar-phosphate in the cytosol. 1-(5-phospho-D-ribosyl)-AMP 1,6-hydrolase (EC 3.5.4.19), encoded by lil:LA_0551.
- phosphoribosylformiminoaicar-phosphate <=> phosphoribulosylformimino-AICAR-phosphate in the cytosol. 1-(5-Phosphoribosyl)-5-[(5-Phosphoribosylamino)Methylideneamino]Imidazole-4-Carboxamide Ketol-Isomerase (EC 5.3.1.16), encoded by lil:LA_0126.
- phosphoribulosylformimino-AICAR-phosphate + L-Glutamine => D-erythro-imidazol-glycerol-phosphate + AICAR + L-Glutamate + H+ in the cytosol. GLUTAMIDOTRANS-RXN (EC 2.4.2.-, 4.1.3.-, 4.3.2.10), encoded by lil:LA_2506 or lil:LA_0125 or lbj:LBJ_1158 or lwl:FHG68_08450.
- L-Glutamate + imidazole acetol-phosphate <=> L-histidinol-phosphate + 2-Oxoglutarate in the cytosol. 5-Amino-2-oxopentanoate:2-oxoglutarate aminotransferase (EC 2.6.1.9), encoded by lis:LIL_11112.
- D-erythro-imidazol-glycerol-phosphate => imidazole acetol-phosphate + H2O in the cytosol. D-erythro-1-(Imidazol-4-yl)glycerol 3-phosphate hydro-lyase (EC 4.2.1.19), encoded by lil:LA_0124.
- L-Histidinol + NAD <=> NADH + H+ + L-Histidinal in the cytosol. Histidinol dehydrogenase (EC 1.1.1.23), encoded by lic:LIC_11453.
- L-Histidinal + H2O + NAD <=> L-Histidine + NADH + 2 H+ in the cytosol. Histidinal dehydrogenase (EC 1.1.1.23), encoded by lic:LIC_11453.

Subsystem: Histidine metabolism